One subsystem of iRH830_sap.smbl (St659/SodalisFBAEvolution), a genome-scale metabolic model of an organism or community that the file does not name: 8 reactions.
The model file names no subsystems; reactions are grouped by the subsystem or pathway that their identifiers have in BiGG, VMH, KEGG or MetaCyc, so a group may be only a fragment of its pathway.

1. S-adenosylhomocysteine nucleosidase, EC 3.2.2.9
   S-Adenosyl-L-homocysteine + H2O -> Adenine + S-Ribosyl-L-homocysteine  (cytosol)

2. S-ribosylhomocysteine cleavage enzyme, EC 4.4.1.21
   S-Ribosyl-L-homocysteine -> 4,5-dihydroxy-2,3-pentanedione + L-Homocysteine  (cytosol)

3. Methionine synthase, EC 2.1.1.13
   5-Methyltetrahydrofolate + L-Homocysteine -> H+ + L-Methionine + 5,6,7,8-Tetrahydrofolate  (cytosol)

4. Methionine adenosyltransferase, EC 2.5.1.6
   ATP C10H12N5O13P3 + H2O + L-Methionine -> S-Adenosyl-L-methionine + Phosphate + Diphosphate  (cytosol)

5. Homoserine O-succinyltransferase, EC 2.3.1.46
   L-Homoserine + Succinyl-CoA -> CoA + O-Succinyl-L-homoserine  (cytosol)

6. O-succinylhomoserine lyase (L-cysteine), EC 2.5.1.48
   L-Cysteine + O-Succinyl-L-homoserine -> L-Cystathionine + H+ + Succinate  (cytosol)

7. Cystathionine b-lyase, EC 4.4.1.8
   L-Cystathionine + H2O -> L-Homocysteine + Ammonium + Pyruvate  (cytosol)

8. L-methionine-S-oxide reductase, EC 1.8.4.13, 1.8.4.14
   L-Methionine Sulfoxide + Reduced thioredoxin -> H2O + L-Methionine + Oxidized thioredoxin  (cytosol)

Subsystem: Methionine Metabolism